Phosphonate and phosphate metabolism in an organism or community that the file does not name
Subsystem of P1_C10 (Mvgnu/glyclact), a genome-scale metabolic model of an organism or community that the file does not name. It holds 3 reactions and 1 gene.
The model file names no subsystems; reactions are grouped by the subsystem or pathway that their identifiers have in BiGG, VMH, KEGG or MetaCyc, so a group may be only a fragment of its pathway.

reaction | equation | compartment | EC | gene rule | PMID
PHHL2 | Phosphonoacetaldehyde + H2O + H+ + Nicotinamide adenine dinucleotide → Nicotinamide adenine dinucleotide - reduced + Phosphonoacetate | cytosol | - | - | -
PHHL | H2O + Phosphonoacetate ⇌ Acetate + 3 H+ + Phosphate | cytosol | - | NLLLEJLF_04158 | -
PHNO | H2O + Nicotinamide adenine dinucleotide + Phosphonate ⇌ 3 H+ + Nicotinamide adenine dinucleotide - reduced + Phosphate | cytosol | - | - | -